# Cardiolipin Biosynthesis CL(i-14:0/18:0/i-18:0/i-24:0) (SMP0698324)

Organism: Rattus norvegicus
Category: Metabolite Pathway / Metabolic
Propagated by homology from SMP0240297

## Description
Cardiolipin (CL) is an important component of the inner mitochondrial membrane where it constitutes about 20% of the total lipid composition. It is essential for the optimal function of numerous enzymes that are involved in mitochondrial energy metabolism (Wikipedia). Cardiolipin biosynthesis occurs mainly in the mitochondria, but there also exists an alternative synthesis route for CDP-diacylglycerol that takes place in the endoplasmic reticulum. This second route may supplement this pathway. All membrane-localized enzymes are coloured dark green in the image. First, dihydroxyacetone phosphate (or glycerone phosphate) from glycolysis is used by the cytosolic enzyme glycerol-3-phosphate dehydrogenase [NAD(+)] to synthesize sn-glycerol 3-phosphate. Second, the mitochondrial outer membrane enzyme glycerol-3-phosphate acyltransferase esterifies an acyl-group to the sn-1 position of sn-glycerol 3-phosphate to form 1-acyl-sn-glycerol 3-phosphate (lysophosphatidic acid or LPA). Third, the enzyme 1-acyl-sn-glycerol-3-phosphate acyltransferase converts LPA into phosphatidic acid (PA or 1,2-diacyl-sn-glycerol 3-phosphate) by esterifying an acyl-group to the sn-2 position of the glycerol backbone. PA is then transferred to the inner mitochondrial membrane to continue cardiolipin synthesis. Fourth, magnesium-dependent phosphatidate cytidylyltransferase catalyzes the conversion of PA into CDP-diacylglycerol. Fifth, CDP-diacylglycerol--glycerol-3-phosphate 3-phosphatidyltransferase synthesizes phosphatidylglycerophosphate (PGP). Sixth, phosphatidylglycerophosphatase and protein-tyrosine phosphatase dephosphorylates PGP to form phosphatidylglycerol (PG). Last, cardiolipin synthase catalyzes the synthesis of cardiolipin by transferring a phosphatidyl group from a second CDP-diacylglycerol to PG. It requires a divalent metal cation cofactor.

## References
PMID 15057822, PMID 22673903, PMID 15489334, PMID 15632090